Path2Models BMID000000140558: Lysine biosynthesis
Organism: Thermomicrobium roseum (strain ATCC 27502 / DSM 5159 / P-2)
19 reactions and 25 genes.
The model assigns no subsystems; reactions are grouped by the KEGG pathway of their KEGG reaction, so a group may be only a fragment of its pathway. Arrows are two-way because the pipeline did not curate directions.

- ATP + L-aspartate(1-) <-> 4-phosphonato-L-aspartic acid(2-) + ADP in the intracellular. ATP:L-aspartate 4-phosphotransferase (EC 2.7.2.4), encoded by trd_A0414 or MetaCyc_GI0S_2382_MONOMER.
- H(+) + 4-phosphonato-L-aspartic acid(2-) + NADPH <-> L-aspartate 4-semialdehyde + NADP(+) + phosphate in the intracellular. L-Aspartate-4-semialdehyde:NADP+ oxidoreductase (phosphorylating) (EC 1.2.1.11), encoded by trd_0366 or MetaCyc_GI0S_364_MONOMER.
- H(+) + NADH(2-) + L-aspartate 4-semialdehyde <-> L-homoserine zwitterion + NAD(+) in the intracellular. L-Homoserine:NAD+ oxidoreductase (EC 1.1.1.3), encoded by trd_0367.
- H(+) + L-aspartate 4-semialdehyde + NADPH <-> L-homoserine zwitterion + NADP(+) in the intracellular. L-homoserine:NADP+ oxidoreductase (EC 1.1.1.3), encoded by trd_0367 or MetaCyc_GI0S_365_MONOMER.
- H(+) + LysW-gamma-L-alpha-aminoadipyl 6-phosphate + NADPH <-> 2 H(+) + LysW-gamma-L-alpha-aminoadipate 6-semialdehyde + NADP(+) + phosphate in the intracellular. LysW-gamma-L-alpha-aminoadipate 6-semialdehyde:NADP+ 6-oxidoreductase (phosphorylating) (EC 1.2.1.-), encoded by trd_1518.
- H(+) + LysW-gamma-L-lysine + 2-oxoglutarate <-> LysW-gamma-L-alpha-aminoadipate 6-semialdehyde + L-glutamate in the intracellular. LysW-gamma-L-lysine:2-oxoglutarate 6-aminotransferase (EC 2.6.1.-), encoded by trd_1515.
- H(+) + NADPH + (S)-2,3-dihydrodipicolinate <-> (S)-2,3,4,5-tetrahydrodipicolinate(2-) + NADP(+) in the intracellular. 2,3,4,5-Tetrahydrodipicolinate:NADP+ oxidoreductase (EC 1.3.1.26), encoded by trd_0413 or trd_1461.
- H(+) + NADH(2-) + (S)-2,3-dihydrodipicolinate <-> (S)-2,3,4,5-tetrahydrodipicolinate(2-) + NAD(+) in the intracellular. 2,3,4,5-Tetrahydrodipicolinate:NAD+ oxidoreductase (EC 1.3.1.26), encoded by trd_0413 or trd_1461.
- H(+) + H2O + (S)-2,3,4,5-tetrahydrodipicolinate(2-) <-> (S)-2-amino-6-oxopimelate in the intracellular. R04336 (EC 3.5.99.-), no gene assigned.
- pyruvate + L-aspartate 4-semialdehyde <-> H(+) + H2O + (4S)-4-hydroxy-2,3,4,5-tetrahydro-(2S)-dipicolinate in the intracellular. L-aspartate-4-semialdehyde hydro-lyase [adding pyruvate and cyclizing; (2S,4S)-4-hydroxy-2,3,4,5-tetrahydrodipicolinate-forming] (EC 4.3.3.-, 4.3.3.7), encoded by trd_0414 or MetaCyc_GI0S_412_MONOMER.
- H(+) + LysW-gamma-L-lysine + H2O <-> alpha-Aminoadipate carrier protein LysW + L-lysinium(1+) in the intracellular. LysW-gamma-L-lysine carboxypeptidase, encoded by trd_1520.
- alpha-Aminoadipate carrier protein LysW + L-2-aminoadipate + ATP <-> LysW-gamma-L-alpha-aminoadipate + ADP + phosphate in the intracellular. LysW:L-2-aminoadipate ligase (ADP-forming) (EC 6.3.2.-), encoded by trd_1519 or trd_A0165.
- H(+) + LysW-gamma-L-alpha-aminoadipate + ATP <-> LysW-gamma-L-alpha-aminoadipyl 6-phosphate + ADP in the intracellular. ATP:LysW-gamma-L-alpha-aminoadipate 6-phosphotransferase (EC 2.7.2.-), encoded by trd_1516.
- H(+) + meso-2,6-diaminopimelic acid dizwitterion <-> CO(2) + L-lysinium(1+) in the intracellular. meso-2,6-diaminoheptanedioate carboxy-lyase (L-lysine-forming) (EC 4.1.1.20), encoded by trd_1714 or MetaCyc_GI0S_1701_MONOMER.
- H(+) + UDP-N-acetylmuramoyl-L-alanyl-D-glutamyl-6-carboxy-L-lysyl-D-alanyl-D-alanine + ADP + phosphate <-> UDP-N-acetylmuramoyl-L-alanyl-D-gamma-glutamyl-meso-2,6-diaminoheptanedioate(4-) + ATP + D-alanyl-D-alanine in the intracellular. UDP-N-acetylmuramoyl-L-alanyl-D-glutamyl-meso-2,6-diaminoheptanedioate:D-alanyl-D-alanine ligase(ADP-forming) (EC 6.3.2.10, 6.3.2.15), encoded by trd_0059 or MetaCyc_GI0S_57_MONOMER.
- H(+) + UDP-N-acetylmuramoyl-L-alanyl-D-gamma-glutamyl-meso-2,6-diaminoheptanedioate(4-) + ADP + phosphate <-> ATP + meso-2,6-diaminopimelic acid dizwitterion + UDP-N-acetylmuramoyl-L-alanyl-D-glutamate(4-) in the intracellular. UDP-N-acetylmuramoyl-L-alanyl-D-glutamate:(L)-meso-2,6-diaminoheptanedioate gamma-ligase (ADP-forming) (EC 6.3.2.13), encoded by trd_0930 or MetaCyc_GI0S_922_MONOMER.
- succinate(2-) + (2S,6S)-2,6-diaminopimelic acid dizwitterion <-> N-(3-carboxylatopropionyl)-LL-2,6-diaminopimelate(2-) + H2O in the intracellular. N-Succinyl-LL-2,6-diaminoheptanedioate amidohydrolase (EC 3.5.1.18), encoded by trd_1071.
- H2O + but-1-ene-1,2,4-tricarboxylate <-> (1R,2S)-homoisocitrate in the intracellular. Homoisocitrate hydro-lyase (EC 4.2.1.114, 4.2.1.36), encoded by trd_1691.
- H2O + but-1-ene-1,2,4-tricarboxylate <-> (2R)-homocitrate in the intracellular. 2-Hydroxybutane-1,2,4-tricarboxylate hydro-lyase (EC 4.2.1.114, 4.2.1.36, 4.2.1.79), encoded by trd_1691 or trd_A0562.

Genes: trd_A0414, MetaCyc_GI0S_2382_MONOMER, trd_0366, MetaCyc_GI0S_364_MONOMER, trd_0367, MetaCyc_GI0S_365_MONOMER, trd_1520, trd_1515, trd_1518, trd_1516, trd_1519, trd_A0165, trd_0059, MetaCyc_GI0S_57_MONOMER, trd_0414, MetaCyc_GI0S_412_MONOMER, trd_0413, trd_1461, trd_1071, trd_1714, MetaCyc_GI0S_1701_MONOMER, trd_1691, trd_0930, MetaCyc_GI0S_922_MONOMER, trd_A0562